A KEGG organism pathway
Organism: Candidatus Tremblaya princeps PCIT (Prokaryotes > Bacteria > Betaproteobacteria > Tremblayella)
Genes are placed on KEGG's reference pathway by orthology. The organism may not use every step.
Only part of this genome's gene assignments is listed here.

Reactions
O-Phospho-4-hydroxy-L-threonine => 4-Hydroxy-L-threonine. O-Phospho-4-hydroxy-L-threonine + H2O <=> 4-Hydroxy-L-threonine + Orthophosphate (R05086, EC 4.2.3.1). Catalysed by threonine synthase: thrC (TPPCIT_062).

Name of this pathway: Vitamin B6 metabolism - Candidatus Tremblaya princeps PCIT
KEGG pathway tpn00750
Class: Metabolism > Metabolism of cofactors and vitamins
